Carbon metabolism - Biomphalaria glabrata (bloodfluke planorb)
KEGG pathway bgt01200
Organism: Biomphalaria glabrata (bloodfluke planorb) (Eukaryotes > Animals > other Protostomes > Mollusks)
The steps and any description are KEGG's general ones. This genome's genes are matched to them by orthology.
Only part of this genome's gene assignments is listed here.
Class: Pathway map

Carbon metabolism is the most basic aspect of life. This map presents an overall view of central carbon metabolism, where the number of carbons is shown for each compound denoted by a circle, excluding a cofactor (CoA, CoM, THF, or THMPT) that is replaced by an asterisk. The map contains carbon utilization pathways of glycolysis (map00010), pentose phosphate pathway (map00030), and citrate cycle (map00020), and six known carbon fixation pathways (map00710 and map00720) as well as some pathways of methane metabolism (map00680). The six carbon fixation pathways are: (1) reductive pentose phosphate cycle (Calvin cycle) in plants and cyanobacteria that perform oxygenic photosynthesis, (2) reductive citrate cycle in photosynthetic green sulfur bacteria and some chemolithoautotrophs, (3) 3-hydroxypropionate bi-cycle in photosynthetic green nonsulfur bacteria, two variants of 4-hydroxybutyrate pathways in Crenarchaeota called (4) hydroxypropionate-hydroxybutyrate cycle and (5) dicarboxylate-hydroxybutyrate cycle, and (6) reductive acetyl-CoA pathway in methanogenic bacteria.

[Pentose phosphate pathway (Pentose phosphate cycle) (module M00004, complete in this genome)]
1) beta-D-Glucose 6-phosphate => D-Glucono-1,5-lactone 6-phosphate. beta-D-Glucose 6-phosphate + NADP+ <=> D-Glucono-1,5-lactone 6-phosphate + NADPH + H+ (R02736, EC 1.1.1.363, 1.1.1.49). Catalysed by glucose-6-phosphate 1-dehydrogenase: 106079923; hexose-6-phosphate dehydrogenase: 106060912. Alternatively: beta-D-Glucose 6-phosphate + NAD+ <=> D-Glucono-1,5-lactone 6-phosphate + NADH + H+ (R10907, EC 1.1.1.363). Catalysed by glucose-6-phosphate 1-dehydrogenase: 106079923.
2) D-Glucono-1,5-lactone 6-phosphate => 6-Phospho-D-gluconate. D-Glucono-1,5-lactone 6-phosphate + H2O <=> 6-Phospho-D-gluconate (R02035, EC 3.1.1.31). Catalysed by 6-phosphogluconolactonase: 106078864; hexose-6-phosphate dehydrogenase: 106060912.
3) 6-Phospho-D-gluconate => D-Ribulose 5-phosphate. 6-Phospho-D-gluconate + NADP+ <=> D-Ribulose 5-phosphate + CO2 + NADPH + H+ (R01528, EC 1.1.1.44). Catalysed by 6-phosphogluconate dehydrogenase: 106056049. Alternatively: 6-Phospho-D-gluconate + NAD+ <=> D-Ribulose 5-phosphate + CO2 + NADH + H+ (R10221, EC 1.1.1.343). Catalysed by 6-phosphogluconate dehydrogenase: 106056049.
4) D-Ribulose 5-phosphate <=> D-Xylulose 5-phosphate (R01529, EC 5.1.3.1). Catalysed by ribulose-phosphate 3-epimerase: 106058709.
5) From the product of step 3: D-Ribulose 5-phosphate <=> D-Ribose 5-phosphate. D-Ribose 5-phosphate <=> D-Ribulose 5-phosphate (R01056, EC 5.3.1.6). Catalysed by ribose 5-phosphate isomerase A: 106064560.
6) D-Ribose 5-phosphate + D-Xylulose 5-phosphate <=> Sedoheptulose 7-phosphate + D-Glyceraldehyde 3-phosphate. Sedoheptulose 7-phosphate + D-Glyceraldehyde 3-phosphate <=> D-Ribose 5-phosphate + D-Xylulose 5-phosphate (R01641, EC 2.2.1.1). Catalysed by transketolase: 106053035.
7) Sedoheptulose 7-phosphate + D-Glyceraldehyde 3-phosphate <=> D-Erythrose 4-phosphate + D-Fructose 6-phosphate (R08575, EC 2.2.1.2). Catalysed by transaldolase: 106070602.
8) D-Erythrose 4-phosphate + D-Xylulose 5-phosphate <=> D-Fructose 6-phosphate + D-Glyceraldehyde 3-phosphate. D-Fructose 6-phosphate + D-Glyceraldehyde 3-phosphate <=> D-Erythrose 4-phosphate + D-Xylulose 5-phosphate (R01067, EC 2.2.1.1). Catalysed by transketolase: 106053035.
9) D-Fructose 6-phosphate <=> alpha-D-Glucose 6-phosphate. alpha-D-Glucose 6-phosphate <=> D-Fructose 6-phosphate (R13199, EC 5.3.1.9). Catalysed by glucose-6-phosphate isomerase: 106063350.
10) alpha-D-Glucose 6-phosphate <=> beta-D-Glucose 6-phosphate (R02739, EC 5.3.1.9). Catalysed by glucose-6-phosphate isomerase: 106063350.

[Glycolysis (Embden-Meyerhof pathway), glucose => pyruvate (module M00001, complete in this genome)]
1) alpha-D-Glucose => alpha-D-Glucose 6-phosphate. ATP + alpha-D-Glucose <=> ADP + alpha-D-Glucose 6-phosphate (R01786, EC 2.7.1.1). Catalysed by hexokinase: 106068567, 106070880. Alternatively: alpha-D-Glucose + ADP <=> alpha-D-Glucose 6-phosphate + AMP (R09085, EC 2.7.1.147). Catalysed by ADP-dependent glucokinase: 106074092.
2) alpha-D-Glucose 6-phosphate <=> D-Fructose 6-phosphate. Reaction R13199 (106063350), as in step 9 of module M00004.
3) D-Fructose 6-phosphate => D-Fructose 1,6-bisphosphate. ATP + D-Fructose 6-phosphate <=> ADP + D-Fructose 1,6-bisphosphate (R00756, EC 2.7.1.11). Catalysed by 6-phosphofructokinase 1: 106056662, 106060056.
4) D-Fructose 1,6-bisphosphate <=> Glycerone phosphate + D-Glyceraldehyde 3-phosphate (R01068, EC 4.1.2.13). Catalysed by fructose-bisphosphate aldolase, class I: 106068389, 106068737, 106075140.
5) Glycerone phosphate <=> D-Glyceraldehyde 3-phosphate. D-Glyceraldehyde 3-phosphate <=> Glycerone phosphate (R01015, EC 5.3.1.1). Catalysed by triosephosphate isomerase (TIM): 106057428.
6) D-Glyceraldehyde 3-phosphate <=> 3-Phospho-D-glyceroyl phosphate. D-Glyceraldehyde 3-phosphate + Orthophosphate + NAD+ <=> 3-Phospho-D-glyceroyl phosphate + NADH + H+ (R01061, EC 1.2.1.12). Catalysed by glyceraldehyde 3-phosphate dehydrogenase (phosphorylating): 106071275, 106078697.
7) 3-Phospho-D-glyceroyl phosphate <=> 3-Phospho-D-glycerate. ATP + 3-Phospho-D-glycerate <=> ADP + 3-Phospho-D-glyceroyl phosphate (R01512, EC 2.7.2.3). Catalysed by phosphoglycerate kinase: 106054624, 106076092, 106079506.
8) 3-Phospho-D-glycerate <=> 2-Phospho-D-glycerate. 2-Phospho-D-glycerate <=> 3-Phospho-D-glycerate (R01518, EC 5.4.2.11). Catalysed by 2,3-bisphosphoglycerate-dependent phosphoglycerate mutase: 106058281, 106058282.
9) 2-Phospho-D-glycerate <=> Phosphoenolpyruvate. 2-Phospho-D-glycerate <=> Phosphoenolpyruvate + H2O (R00658, EC 4.2.1.11). Catalysed by enolase 1/2/3: 106054005; enolase 4: 106053375.
10) Phosphoenolpyruvate => Pyruvate. ATP + Pyruvate <=> ADP + Phosphoenolpyruvate (R00200, EC 2.7.1.40). Catalysed by pyruvate kinase: 106069831, 106072351.

[Citrate cycle, second carbon oxidation, 2-oxoglutarate => oxaloacetate (module M00011, complete in this genome)]
1) 2-Oxoglutarate + Enzyme N6-(lipoyl)lysine => [Dihydrolipoyllysine-residue succinyltransferase] S-succinyldihydrolipoyllysine. 2-Oxoglutarate + Thiamin diphosphate <=> 3-Carboxy-1-hydroxypropyl-ThPP + CO2 (R00621, EC 1.2.4.2). Catalysed by 2-oxoglutarate dehydrogenase E1 component: 106072020. Then: 3-Carboxy-1-hydroxypropyl-ThPP + Enzyme N6-(lipoyl)lysine <=> [Dihydrolipoyllysine-residue succinyltransferase] S-succinyldihydrolipoyllysine + Thiamin diphosphate (R03316, EC 1.2.4.2). Catalysed by 2-oxoglutarate dehydrogenase E1 component: 106072020. Alternatively: 2-Oxoglutarate + Enzyme N6-(lipoyl)lysine <=> [Dihydrolipoyllysine-residue succinyltransferase] S-succinyldihydrolipoyllysine + CO2 (R01700, EC 1.2.4.2). Catalysed by 2-oxoglutarate dehydrogenase E1 component: 106072020.
2) [Dihydrolipoyllysine-residue succinyltransferase] S-succinyldihydrolipoyllysine => Succinyl-CoA + Enzyme N6-(dihydrolipoyl)lysine. Succinyl-CoA + Enzyme N6-(dihydrolipoyl)lysine <=> CoA + [Dihydrolipoyllysine-residue succinyltransferase] S-succinyldihydrolipoyllysine (R02570, EC 2.3.1.61). Catalysed by 2-oxoglutarate dehydrogenase E2 component (dihydrolipoamide succinyltransferase): 106065050.
3) Enzyme N6-(dihydrolipoyl)lysine => Enzyme N6-(lipoyl)lysine. Enzyme N6-(dihydrolipoyl)lysine + NAD+ <=> Enzyme N6-(lipoyl)lysine + NADH + H+ (R07618, EC 1.8.1.4). Catalysed by dihydrolipoyl dehydrogenase: 106077300.
4) Succinyl-CoA <=> Succinate. GTP + Succinate + CoA <=> GDP + Orthophosphate + Succinyl-CoA (R00432, EC 6.2.1.4). Catalysed by succinyl-CoA synthetase alpha subunit: 106073716; succinyl-CoA synthetase beta subunit: 106056556, 106062735, 106075844. Alternatively: ITP + Succinate + CoA <=> IDP + Orthophosphate + Succinyl-CoA (R00727, EC 6.2.1.4). Catalysed by succinyl-CoA synthetase alpha subunit: 106073716; succinyl-CoA synthetase beta subunit: 106056556, 106062735, 106075844.
5) Succinate <=> Fumarate. Quinone + Succinate <=> Hydroquinone + Fumarate (R02164, EC 1.3.5.1). Catalysed by succinate dehydrogenase (ubiquinone) flavoprotein subunit: 106080325; succinate dehydrogenase (ubiquinone) iron-sulfur subunit: 106076770; succinate dehydrogenase (ubiquinone) cytochrome b560 subunit: 106055175; succinate dehydrogenase (ubiquinone) membrane anchor subunit: 106060370.
6) Fumarate <=> (S)-Malate. (S)-Malate <=> Fumarate + H2O (R01082, EC 4.2.1.2). Catalysed by fumarate hydratase, class I: 106066837; fumarate hydratase, class II: 106057122.
7) (S)-Malate <=> Oxaloacetate. (S)-Malate + NAD+ <=> Oxaloacetate + NADH + H+ (R00342, EC 1.1.1.37). Catalysed by malate dehydrogenase: 106054412, 106056875; malate dehydrogenase: 106067662.

[Glycine cleavage system (module M00621, complete in this genome)]
1) Glycine + Lipoylprotein <=> [Protein]-S8-aminomethyldihydrolipoyllysine + CO2 (R03425, EC 1.4.4.2). Catalysed by glycine cleavage system P protein (glycine dehydrogenase): 106064339.
2) [Protein]-S8-aminomethyldihydrolipoyllysine + Tetrahydrofolate <=> Dihydrolipoylprotein + 5,10-Methylenetetrahydrofolate + Ammonia (R04125, EC 2.1.2.10). Catalysed by glycine cleavage system T protein (aminomethyltransferase): 106075530, 106078919.
3) Dihydrolipoylprotein => Lipoylprotein. Dihydrolipoylprotein + NAD+ <=> Lipoylprotein + NADH + H+ (R03815, EC 1.8.1.4). Catalysed by dihydrolipoyl dehydrogenase: 106077300.
4) From the substrate of step 2: Glycine + Tetrahydrofolate => Ammonia + 5,10-Methylenetetrahydrofolate. Glycine + Tetrahydrofolate + NAD+ <=> 5,10-Methylenetetrahydrofolate + Ammonia + CO2 + NADH + H+ (R01221, EC 1.4.1.27). Catalysed by glycine cleavage system P protein (glycine dehydrogenase): 106064339; dihydrolipoyl dehydrogenase: 106077300; glycine cleavage system T protein (aminomethyltransferase): 106075530, 106078919; glycine cleavage system H protein: 106070635.

[Serine biosynthesis, glycerate-3P => serine (module M00020, complete in this genome)]
1) 3-Phospho-D-glycerate => 3-Phosphonooxypyruvate. 3-Phospho-D-glycerate + NAD+ <=> 3-Phosphonooxypyruvate + NADH + H+ (R01513, EC 1.1.1.95). Catalysed by D-3-phosphoglycerate dehydrogenase / 2-oxoglutarate reductase: 106059569.
2) 3-Phosphonooxypyruvate => O-Phospho-L-serine. O-Phospho-L-serine + 2-Oxoglutarate <=> 3-Phosphonooxypyruvate + L-Glutamate (R04173, EC 2.6.1.52). Catalysed by phosphoserine aminotransferase: 106073271.
3) O-Phospho-L-serine => L-Serine. O-Phospho-L-serine + H2O <=> L-Serine + Orthophosphate (R00582, EC 3.1.3.3). Catalysed by phosphoserine phosphatase: 106067056.

[Propanoyl-CoA metabolism, propanoyl-CoA => succinyl-CoA (module M00741, complete in this genome)]
1) Propanoyl-CoA => (S)-Methylmalonyl-CoA. ATP + Propanoyl-CoA + HCO3- <=> ADP + Orthophosphate + (S)-Methylmalonyl-CoA (R01859, EC 6.4.1.3). Catalysed by propionyl-CoA carboxylase alpha subunit: 106057151; propionyl-CoA carboxylase beta subunit: 106055804.
2) (S)-Methylmalonyl-CoA => (R)-Methylmalonyl-CoA. (R)-Methylmalonyl-CoA <=> (S)-Methylmalonyl-CoA (R02765, EC 5.1.99.1). Catalysed by methylmalonyl-CoA/ethylmalonyl-CoA epimerase: 106079731.
3) (R)-Methylmalonyl-CoA <=> Succinyl-CoA (R00833, EC 5.4.99.2). Catalysed by methylmalonyl-CoA mutase: 106071399.

[Citrate cycle, first carbon oxidation, oxaloacetate => 2-oxoglutarate (module M00010, complete in this genome)]
1) Oxaloacetate + Acetyl-CoA <=> Citrate. Citrate + CoA <=> Acetyl-CoA + H2O + Oxaloacetate (R00351, EC 2.3.3.1). Catalysed by citrate synthase: 106053094.
2) Citrate => Isocitrate. Reaction R01325 then R01900 or R01324.
3) Isocitrate => 2-Oxoglutarate. Isocitrate + NADP+ <=> Oxalosuccinate + NADPH + H+ (R01899, EC 1.1.1.42). Catalysed by isocitrate dehydrogenase: 106060481. Then: Oxalosuccinate <=> 2-Oxoglutarate + CO2 (R00268, EC 1.1.1.42). Catalysed by isocitrate dehydrogenase: 106060481. Alternatively: Isocitrate + NADP+ <=> 2-Oxoglutarate + CO2 + NADPH + H+ (R00267, EC 1.1.1.42). Catalysed by isocitrate dehydrogenase: 106060481.

[Reductive pentose phosphate cycle (Calvin cycle) (module M00165, partly present)]
1) CO2 + D-Ribulose 1,5-bisphosphate => 3-Phospho-D-glycerate. Reaction R00024.
2) 3-Phospho-D-glycerate <=> 3-Phospho-D-glyceroyl phosphate. Reaction R01512 (106054624, 106076092, 106079506), as in step 7 of module M00001.
3) 3-Phospho-D-glyceroyl phosphate <=> D-Glyceraldehyde 3-phosphate. Reaction R01061 (106071275, 106078697), as in step 6 of module M00001.
4) D-Glyceraldehyde 3-phosphate <=> Glycerone phosphate. Reaction R01015 (106057428), as in step 5 of module M00001.
5) D-Glyceraldehyde 3-phosphate + Glycerone phosphate <=> D-Fructose 1,6-bisphosphate. Reaction R01068 (106068389, 106068737, 106075140), as in step 4 of module M00001.
6) D-Fructose 1,6-bisphosphate => D-Fructose 6-phosphate. D-Fructose 1,6-bisphosphate + H2O <=> D-Fructose 6-phosphate + Orthophosphate (R00762, EC 3.1.3.11). Catalysed by fructose-1,6-bisphosphatase I: 106074797.
7) D-Fructose 6-phosphate + D-Glyceraldehyde 3-phosphate <=> D-Erythrose 4-phosphate + D-Xylulose 5-phosphate. Reaction R01067 (106053035), as in step 8 of module M00004.
8) D-Erythrose 4-phosphate + Glycerone phosphate => Sedoheptulose 1,7-bisphosphate. Sedoheptulose 1,7-bisphosphate <=> Glycerone phosphate + D-Erythrose 4-phosphate (R01829, EC 4.1.2.13). Catalysed by fructose-bisphosphate aldolase, class I: 106068389, 106068737, 106075140.
9) From the product of step 7: D-Erythrose 4-phosphate + D-Fructose 6-phosphate <=> Sedoheptulose 7-phosphate + D-Glyceraldehyde 3-phosphate. Reaction R08575 (106070602), as in step 7 of module M00004.
10) From the product of step 8: Sedoheptulose 1,7-bisphosphate => Sedoheptulose 7-phosphate. Reaction R01845.
11) Sedoheptulose 7-phosphate + D-Glyceraldehyde 3-phosphate <=> D-Ribose 5-phosphate + D-Xylulose 5-phosphate. Reaction R01641 (106053035), as in step 6 of module M00004.
12) D-Ribose 5-phosphate <=> D-Ribulose 5-phosphate. Reaction R01056 (106064560), as in step 5 of module M00004.
13) From the product of step 11: D-Xylulose 5-phosphate <=> D-Ribulose 5-phosphate. Reaction R01529 (106058709), as in step 4 of module M00004.
14) D-Ribulose 5-phosphate => D-Ribulose 1,5-bisphosphate. Reaction R01523.

[Malonate semialdehyde pathway, propanoyl-CoA => acetyl-CoA (module M00013, partly present)]
1) Propanoyl-CoA => Propenoyl-CoA. Electron-transferring flavoprotein + Propanoyl-CoA <=> Reduced electron-transferring flavoprotein + Propenoyl-CoA (R04432, EC 1.3.8.1). Catalysed by butyryl-CoA dehydrogenase: 106068464. Alternatively: Propanoyl-CoA + Oxygen <=> Propenoyl-CoA + Hydrogen peroxide (R12356, EC 1.3.3.6). Catalysed by acyl-CoA oxidase: 106054747, 106068083.
2) Propenoyl-CoA => 3-Hydroxypropionyl-CoA. 3-Hydroxypropionyl-CoA <=> Propenoyl-CoA + H2O (R03045, EC 4.2.1.17). Catalysed by enoyl-CoA hydratase: 106078615.
3) 3-Hydroxypropionyl-CoA => 3-Hydroxypropanoate. 3-Hydroxypropanoate + CoA <=> 3-Hydroxypropionyl-CoA + H2O (R03158, EC 3.1.2.4). Catalysed by 3-hydroxyisobutyryl-CoA hydrolase: 106062524.
4) 3-Hydroxypropanoate => 3-Oxopropanoate. Reaction R01608.
5) 3-Oxopropanoate => Acetyl-CoA. 3-Oxopropanoate + CoA + NAD+ <=> Acetyl-CoA + CO2 + NADH + H+ (R00705, EC 1.2.1.18, 1.2.1.27). Catalysed by malonate-semialdehyde dehydrogenase (acetylating) / methylmalonate-semialdehyde dehydrogenase: 106053266, 106055369, 106055391, 106069293. Alternatively: 3-Oxopropanoate + CoA + NADP+ <=> Acetyl-CoA + CO2 + NADPH + H+ (R00706, EC 1.2.1.18). Catalysed by malonate-semialdehyde dehydrogenase (acetylating) / methylmalonate-semialdehyde dehydrogenase: 106053266, 106055369, 106055391, 106069293.

[Photorespiration (module M00532, partly present)]
1) D-Ribulose 1,5-bisphosphate => 2-Phosphoglycolate + 3-Phospho-D-glycerate. Reaction R03140.
2) 2-Phosphoglycolate => Glycolate. 2-Phosphoglycolate + H2O <=> Glycolate + Orthophosphate (R01334, EC 3.1.3.18). Catalysed by phosphoglycolate phosphatase: 106050778.
3) Glycolate + Oxygen => Glyoxylate + Hydrogen peroxide. Reaction R00475.
4) Hydrogen peroxide => Oxygen. 2 Hydrogen peroxide <=> Oxygen + 2 H2O (R00009, EC 1.11.1.6). Catalysed by catalase: 106069719, 106070987, 106079785.
5) From the product of step 3: Glyoxylate + L-Glutamate => 2-Oxoglutarate + Glycine. Glycine + 2-Oxoglutarate <=> Glyoxylate + L-Glutamate (R00372, EC 2.6.1.44). Catalysed by alanine-glyoxylate transaminase / (R)-3-amino-2-methylpropionate-pyruvate transaminase: 106058632; alanine-glyoxylate transaminase / serine-glyoxylate transaminase / serine-pyruvate transaminase: 106072728.
* Alternative to step 5: Glyoxylate => Glycine. L-Alanine + Glyoxylate <=> Pyruvate + Glycine (R00369, EC 2.6.1.44). Catalysed by alanine-glyoxylate transaminase / (R)-3-amino-2-methylpropionate-pyruvate transaminase: 106058632; alanine-glyoxylate transaminase / serine-glyoxylate transaminase / serine-pyruvate transaminase: 106072728.
6) Glycine => L-Serine. Reaction R00945.
7) L-Serine + Glyoxylate <=> Hydroxypyruvate + Glycine (R00588, EC 2.6.1.45). Catalysed by alanine-glyoxylate transaminase / serine-glyoxylate transaminase / serine-pyruvate transaminase: 106072728.
8) Hydroxypyruvate => D-Glycerate. Reaction R01388 or R01392.
9) D-Glycerate => 3-Phospho-D-glycerate. Reaction R01514.
10) From the product of step 7: Glycine => Ammonia. Reaction R01221 (106064339, 106077300, 106075530, 106078919, 106070635), as in step 4 of module M00621.

[Further reactions]
* Crotonoyl-CoA <=> (S)-3-Hydroxybutanoyl-CoA. (S)-3-Hydroxybutanoyl-CoA <=> Crotonoyl-CoA + H2O (R03026, EC 4.2.1.17). Catalysed by enoyl-CoA hydratase: 106078615.
* Acetoacetyl-CoA <=> Acetyl-CoA. 2 Acetyl-CoA <=> CoA + Acetoacetyl-CoA (R00238, EC 2.3.1.9). Catalysed by acetyl-CoA C-acetyltransferase: 106058704, 106065149.
* (2S)-Ethylmalonyl-CoA <=> (2R)-Ethylmalonyl-CoA (R09979, EC 5.1.99.1). Catalysed by methylmalonyl-CoA/ethylmalonyl-CoA epimerase: 106079731.
* Pyruvate => Oxaloacetate. ATP + Pyruvate + HCO3- <=> ADP + Orthophosphate + Oxaloacetate (R00344, EC 6.4.1.1). Catalysed by pyruvate carboxylase: 106072138.
* D-Glycerate => 2-Phospho-D-glycerate. D-Glycerate + ATP <=> 2-Phospho-D-glycerate + ADP (R08572, EC 2.7.1.165). Catalysed by glycerate 2-kinase: 106054084, 106054085, 106054086.
* Oxaloacetate <=> L-Aspartate. L-Aspartate + 2-Oxoglutarate <=> Oxaloacetate + L-Glutamate (R00355, EC 2.6.1.1). Catalysed by aspartate aminotransferase, cytoplasmic: 106058121; aspartate aminotransferase, mitochondrial: 106079044.
* Pyruvate <=> L-Alanine. L-Alanine + 2-Oxoglutarate <=> Pyruvate + L-Glutamate (R00258, EC 2.6.1.2). Catalysed by alanine transaminase: 106067572, 106079172.
* Glycerone => Glycerone phosphate. ATP + Glycerone <=> ADP + Glycerone phosphate (R01011, EC 2.7.1.29). Catalysed by triose/dihydroxyacetone kinase / FAD-AMP lyase (cyclizing): 106057946.
* O-Acetyl-L-serine + Hydrogen sulfide => L-Cysteine. O-Acetyl-L-serine + Hydrogen sulfide <=> L-Cysteine + Acetate (R00897, EC 2.5.1.47). Catalysed by cysteine synthase: 106061328.
* D-Ribose 5-phosphate <=> 5-Phospho-alpha-D-ribose 1-diphosphate. ATP + D-Ribose 5-phosphate <=> AMP + 5-Phospho-alpha-D-ribose 1-diphosphate (R01049, EC 2.7.6.1). Catalysed by ribose-phosphate pyrophosphokinase: 106056791.
* 2-Oxoglutarate <=> L-Glutamate. L-Glutamate + NADP+ + H2O <=> 2-Oxoglutarate + Ammonia + NADPH + H+ (R00248, EC 1.4.1.3). Catalysed by glutamate dehydrogenase (NAD(P)+): 106066745.
* Pyruvate => Acetyl-CoA. Pyruvate + CoA + NAD+ <=> Acetyl-CoA + CO2 + NADH + H+ (R00209, EC 1.2.1.104). Catalysed by pyruvate dehydrogenase E1 component subunit alpha: 106059908; pyruvate dehydrogenase E1 component subunit beta: 106064804; dihydrolipoyl dehydrogenase: 106077300; pyruvate dehydrogenase E2 component (dihydrolipoyllysine-residue acetyltransferase): 106069051, 106075646.
* Butanoyl-CoA => Crotonoyl-CoA. Butanoyl-CoA + FAD <=> FADH2 + Crotonoyl-CoA (R01175, EC 1.3.3.6, 1.3.8.1). Catalysed by acyl-CoA oxidase: 106054747, 106068083; butyryl-CoA dehydrogenase: 106068464.
* 2-Oxoglutarate => Succinyl-CoA. 2-Oxoglutarate + CoA + NAD+ <=> Succinyl-CoA + CO2 + NADH + H+ (R08549, EC 1.2.1.105). Catalysed by 2-oxoglutarate dehydrogenase E1 component: 106072020; dihydrolipoyl dehydrogenase: 106077300; 2-oxoglutarate dehydrogenase E2 component (dihydrolipoamide succinyltransferase): 106065050.
* alpha-D-Glucose 6-phosphate <=> beta-D-Fructose 6-phosphate (R02740, EC 5.3.1.9). Catalysed by glucose-6-phosphate isomerase: 106063350.
* L-Serine => Ammonia + Pyruvate. L-Serine <=> Pyruvate + Ammonia (R00220, EC 4.3.1.17, 4.3.1.19). Catalysed by L-serine/L-threonine ammonia-lyase: 106067982.
* Ammonia => Carbamoyl phosphate. 2 ATP + Ammonia + CO2 + H2O <=> 2 ADP + Orthophosphate + Carbamoyl phosphate (R00149, EC 6.3.4.16). Catalysed by carbamoyl-phosphate synthase (ammonia): 106078424.
* D-Gluconic acid => 6-Phospho-D-gluconate. ATP + D-Gluconic acid <=> ADP + 6-Phospho-D-gluconate (R01737, EC 2.7.1.12). Catalysed by gluconokinase: 106073613.
* Formaldehyde => Formate. S-(Hydroxymethyl)glutathione + NAD+ <=> S-Formylglutathione + NADH + H+ (R06983, EC 1.1.1.284). Catalysed by S-(hydroxymethyl)glutathione dehydrogenase / alcohol dehydrogenase: 106073730.
* D-Glucono-1,5-lactone => D-Gluconic acid. D-Glucono-1,5-lactone + H2O <=> D-Gluconic acid (R01519, EC 3.1.1.17). Catalysed by gluconolactonase: 106059244.

[Modules complete in this genome]
* Serine biosynthesis, glycerate-3P => serine (M00020)
* Citrate cycle, first carbon oxidation, oxaloacetate => 2-oxoglutarate (M00010)
* Citrate cycle, second carbon oxidation, 2-oxoglutarate => oxaloacetate (M00011)
* Glycolysis, core module involving three-carbon compounds (M00002)
* Pentose phosphate pathway (Pentose phosphate cycle) (M00004)
* PRPP biosynthesis, ribose-5P => PRPP (M00005)
* Pentose phosphate pathway, oxidative phase, glucose-6P => ribulose-5P (M00006)
* Glycolysis (Embden-Meyerhof pathway), glucose => pyruvate (M00001)
* Pentose phosphate pathway, non-oxidative phase, fructose-6P => ribose-5P (M00007)
* Propanoyl-CoA metabolism, propanoyl-CoA => succinyl-CoA (M00741)
* Glycine cleavage system (M00621)
* Pyruvate oxidation, pyruvate => acetyl-CoA (M00307)
